Organism: Rattus norvegicus
Category: Metabolic

Summary:
A triglyceride (TG, triacylglycerol, TAG, or triacylglyceride) is an ester derived from glycerol and three fatty acids. Triglycerides are the main constituents of body fat in humans and other animals, as well as vegetable fat. They are also present in the blood to enable the bidirectional transference of adipose fat and blood glucose from the liver, and are a major component of human skin oils (Wikipedia). De novo biosynthesis of triglycerides is also known as the phosphatidic acid pathway, and it is mainly associated with the liver and adipose tissue. All membrane-localized enzymes are coloured dark green in the image. First, dihydroxyacetone phosphate (or glycerone phosphate) from glycolysis is used by the cytosolic enzyme glycerol-3-phosphate dehydrogenase [NAD(+)] to synthesize sn-glycerol 3-phosphate. Second, the mitochondrial outer membrane enzyme glycerol-3-phosphate acyltransferase esterifies an acyl-group to the sn-1 position of sn-glycerol 3-phosphate to form 1-acyl-sn-glycerol 3-phosphate (lysophosphatidic acid or LPA). The next three steps are localized to the endoplasmic reticulum membrane. The enzyme 1-acyl-sn-glycerol-3-phosphate acyltransferase converts LPA into phosphatidic acid (1,2-diacyl-sn-glycerol 3-phosphate) by esterifying an acyl-group to the sn-2 position of the glycerol backbone. Next, magnesium-dependent phosphatidate phosphatase catalyzes the conversion of phosphatidic acid into diacylglycerol. Last, the enzyme diacylglycerol O-acyltransferase synthesizes triacylglycerol from diacylglycerol and a fatty acyl-CoA.

Steps:
1. NADH + Dihydroxyacetone phosphate + Hydrogen Ion => NAD + Glycerol 3-phosphate; catalyst: Glycerol-3-phosphate dehydrogenase [NAD(+)], cytoplasmic (Gpd1l)
2. Eicosatetraenoyl-CoA + Glycerol 3-phosphate => Coenzyme A + LPA(20:4(8Z,11Z,14Z,17Z)/0:0); catalyst: Glycerol-3-phosphate acyltransferase 2, mitochondrial (Gpat2)
3. Transport: LPA(20:4(8Z,11Z,14Z,17Z)/0:0) [Mitochondrial Outer Membrane] => LPA(20:4(8Z,11Z,14Z,17Z)/0:0) [Endoplasmic Reticulum Membrane]
4. LPA(20:4(8Z,11Z,14Z,17Z)/0:0) + Docosadienoyl-CoA => Coenzyme A + PA(20:4(8Z,11Z,14Z,17Z)/22:2(13Z,16Z)); catalyst: 1-acylglycerol-3-phosphate O-acyltransferase 1
5. Water + PA(20:4(8Z,11Z,14Z,17Z)/22:2(13Z,16Z)) => Phosphate + DG(20:4(8Z,11Z,14Z,17Z)/22:2(13Z,16Z)/0:0); catalyst: Lipin 2
6. Docosahexaenoyl-CoA + DG(20:4(8Z,11Z,14Z,17Z)/22:2(13Z,16Z)/0:0) => Coenzyme A + TG(20:4(8Z,11Z,14Z,17Z)/22:2(13Z,16Z)/22:6(4Z,7Z,10Z,13Z,16Z,19Z)); catalyst: Diacylglycerol O-acyltransferase (Dgat1)

Linked pathways:
Glycolysis via Dihydroxyacetone phosphate

Proteins:
Glycerol-3-phosphate dehydrogenase [NAD(+)] (Gpd1l, D3ZAP9); Glycerol-3-phosphate acyltransferase 2, mitochondrial (Gpat2, D3ZI76); 1-acylglycerol-3-phosphate O-acyltransferase 1; Lipin 2; Diacylglycerol O-acyltransferase 1 (Dgat1, Q9ERM3)

Metabolites:
Coenzyme A; DG(20:4(8Z,11Z,14Z,17Z)/22:2(13Z,16Z)/0:0); Dihydroxyacetone phosphate; Docosadienoyl-CoA; Docosahexaenoyl-CoA; Eicosatetraenoyl-CoA; Glycerol 3-phosphate; Hydrogen Ion; LPA(20:4(8Z,11Z,14Z,17Z)/0:0); NAD; NADH; PA(20:4(8Z,11Z,14Z,17Z)/22:2(13Z,16Z)); Phosphate; TG(20:4(8Z,11Z,14Z,17Z)/22:2(13Z,16Z)/22:6(4Z,7Z,10Z,13Z,16Z,19Z)); Water

Pathway: De Novo Triacylglycerol Biosynthesis TG(20:4(8Z,11Z,14Z,17Z)/22:2(13Z,16Z)/22:6(4Z,7Z,10Z,13Z,16Z,19Z)) (SMP0092181, PW093202)